Organism: Bos taurus
Category: Metabolic
Propagated by homology from PW027139

Steps:
1. NADH + Dihydroxyacetone phosphate + Hydrogen Ion => NAD + Glycerol 3-phosphate; catalyst: Glycerol-3-phosphate dehydrogenase [NAD(+)], cytoplasmic (GPD1)
2. Eicosanoyl-CoA + Glycerol 3-phosphate => Coenzyme A + LPA(20:0/0:0); catalyst: Dihydroxyacetone phosphate acyltransferase (GNPAT)
3. Transport: LPA(20:0/0:0) [Mitochondrial Outer Membrane] => LPA(20:0/0:0) [Endoplasmic Reticulum Membrane]
4. Eicosanoyl-CoA + LPA(20:0/0:0) => Coenzyme A + PA(20:0/20:0); catalyst: 1-acyl-sn-glycerol-3-phosphate acyltransferase alpha (AGPAT1)
5. Water + PA(20:0/20:0) => DG(20:0/20:0/0:0) + Phosphate; catalyst: Lipin 1 (LPIN1)
6. Nonadecanoyl-CoA + DG(20:0/20:0/0:0) => Coenzyme A + TG(20:0/20:0/19:0); catalyst: Diacylglycerol O-acyltransferase 1 (DGAT1)

Linked pathways:
Glycolysis via Dihydroxyacetone phosphate

Proteins:
Glycerol-3-phosphate dehydrogenase [NAD(+)], cytoplasmic (GPD1, Q5EA88); Dihydroxyacetone phosphate acyltransferase (GNPAT, A4IF87); Lipin 1 (LPIN1, E1BPE8); Diacylglycerol O-acyltransferase 1 (DGAT1, Q8MK44); 1-acyl-sn-glycerol-3-phosphate acyltransferase alpha (AGPAT1, Q95JH2)

Metabolites:
Coenzyme A; DG(20:0/20:0/0:0); Dihydroxyacetone phosphate; Eicosanoyl-CoA; Glycerol 3-phosphate; Hydrogen Ion; LPA(20:0/0:0); NAD; NADH; Nonadecanoyl-CoA; PA(20:0/20:0); Phosphate; TG(20:0/20:0/19:0); Water

Summary:
A triglyceride (TG, triacylglycerol, TAG, or triacylglyceride) is an ester derived from glycerol and three fatty acids. Triglycerides are the main constituents of body fat in humans and other animals, as well as vegetable fat. They are also present in the blood to enable the bidirectional transference of adipose fat and blood glucose from the liver, and are a major component of human skin oils (Wikipedia). De novo biosynthesis of triglycerides is also known as the phosphatidic acid pathway, and it is mainly associated with the liver and adipose tissue. All membrane-localized enzymes are coloured dark green in the image. First, dihydroxyacetone phosphate (or glycerone phosphate) from glycolysis is used by the cytosolic enzyme glycerol-3-phosphate dehydrogenase [NAD(+)] to synthesize sn-glycerol 3-phosphate. Second, the mitochondrial outer membrane enzyme glycerol-3-phosphate acyltransferase esterifies an acyl-group to the sn-1 position of sn-glycerol 3-phosphate to form 1-acyl-sn-glycerol 3-phosphate (lysophosphatidic acid or LPA). The next three steps are localized to the endoplasmic reticulum membrane. The enzyme 1-acyl-sn-glycerol-3-phosphate acyltransferase converts LPA into phosphatidic acid (1,2-diacyl-sn-glycerol 3-phosphate) by esterifying an acyl-group to the sn-2 position of the glycerol backbone. Next, magnesium-dependent phosphatidate phosphatase catalyzes the conversion of phosphatidic acid into diacylglycerol. Last, the enzyme diacylglycerol O-acyltransferase synthesizes triacylglycerol from diacylglycerol and a fatty acyl-CoA.

References:
PMID 8944226

Pathway: De Novo Triacylglycerol Biosynthesis TG(20:0/20:0/19:0) (SMP0108321, PW109363)